Reactions with no subsystem in Pasteurella multocida (strain HN06)
Subsystem of Path2Models BMID000000141732, a genome-scale metabolic model of Pasteurella multocida (strain HN06). It holds 18 reactions and 34 genes.

- AH2 + fumarate(2-) ⇌ succinate(2-) + an oxidized electron acceptor in the intracellular. succinate:acceptor oxidoreductase (EC 1.3.99.1), encoded by PMCN06_1099 or PMCN06_1100 or PMCN06_1101 or PMCN06_1102. KEGG R00412.
- H(+) + succinate(2-) + cystathionine ⇌ L-cysteine zwitterion + O-succinyl-L-homoserinate(1-) in the intracellular. R02508 (EC 2.5.1.48), encoded by PMCN06_0235. KEGG R02508.
- H(+) + thioredoxin + trioxidosulfanidosulfate(1-) + O-acetyl-L-serine zwitterion ⇌ thioredoxin disulfide + acetate + L-cysteine zwitterion + HSO(3)(-) in the intracellular. O3-acetyl-L-serine:thiosulfate 2-amino-2-carboxyethyltransferase (reducing, L-cysteine-forming) (EC 2.5.1.47, 2.5.1.49, 4.2.99.8), encoded by PMCN06_2165 or PMCN06_0800. KEGG R04859.
- citrate ⇌ acetate + oxaloacetate in the intracellular. citrate oxaloacetate-lyase (forming acetate from the pro-S carboxymethyl group of citrate) (EC 4.1.3.6), encoded by PMCN06_1016. KEGG R00362.
- 2 H2O + formaldehyde ⇌ methanol + hydrogen peroxide in the intracellular. methanol:hydrogen-peroxide oxidoreductase (EC 1.11.1.21, 1.11.1.6, 1.11.1.7), encoded by PMCN06_1278. KEGG R00602.
- H2O + cystathionine ⇌ homocysteine zwitterion + NH4(+) + pyruvate in the intracellular. Cystathionine L-homocysteine-lyase (deaminating) (EC 4.4.1.8), encoded by PMCN06_0864 or PMCN06_1623. KEGG R01285.
- pyruvate + 2-Hydroxyethyl-ThPP ⇌ H(+) + 2-acetyllactate + Thiamine diphosphate in the intracellular. 2-Acetolactate pyruvate-lyase (carboxylating) (EC 2.2.1.6), encoded by PMCN06_0946 or PMCN06_0947 or PMCN06_1893 or PMCN06_1894. KEGG R03050, R04672.
- CoA + pyruvate + NAD(+) ⇌ NADH(2-) + CO(2) + acetyl-CoA(4-) in the intracellular. pyruvate:NAD+ 2-oxidoreductase (CoA-acetylating) (EC 1.2.1.-, 1.2.1.51, 1.2.4.1, 1.8.1.4, 2.3.1.12), encoded by PMCN06_0971 or PMCN06_0972 or PMCN06_0973 or PMCN06_1232. KEGG R00209.
- acetyl-CoA(4-) + Carboxybiotin-carboxyl-carrier protein ⇌ malonyl-CoA(5-) + Holo-[carboxylase] in the intracellular. Acetyl-CoA:carbon-dioxide ligase (ADP-forming) (EC 6.4.1.2), encoded by PMCN06_0136 or PMCN06_0137 or PMCN06_0666 or PMCN06_1001. KEGG R04386.
- ATP + bicarbonate + Holo-[carboxylase] ⇌ Carboxybiotin-carboxyl-carrier protein + ADP + phosphate in the intracellular. biotin-carboxyl-carrier-protein:carbon-dioxide ligase (ADP-forming) (EC 6.3.4.14), encoded by PMCN06_0137 or PMCN06_0136 or PMCN06_0666 or PMCN06_1001. KEGG R04385.
- CoA + 2-oxoglutarate + NAD(+) ⇌ NADH(2-) + CO(2) + succinyl-CoA(5-) in the intracellular. 2-Oxoglutarate dehydrogenase complex (EC 1.2.1.52, 1.2.4.2, 1.8.1.4, 2.3.1.61), encoded by PMCN06_0971 or PMCN06_1014 or PMCN06_1015. KEGG R08549.
- 2 H(+) + 2-oxoglutarate + Enzyme N6-(lipoyl)lysine ⇌ CO(2) + [Dihydrolipoyllysine-residue succinyltransferase] S-succinyldihydrolipoyllysine in the intracellular. 2-oxoglutarate:[dihydrolipoyllysine-residue succinyltransferase]-lipoyllysine 2-oxidoreductase (decarboxylating, acceptor-succinylating) (EC 1.2.4.2), encoded by PMCN06_0971 or PMCN06_1014 or PMCN06_1015. KEGG R01700.
- H(+) + formate ⇌ CO(2) + H2 in the intracellular. R09094, encoded by PMCN06_0425 or PMCN06_0426 or PMCN06_0427 or PMCN06_0428. KEGG R09094.
- NAD(+) + (2R,3S)-3-isopropylmalate(2-) ⇌ NADH(2-) + CO(2) + 4-methyl-2-oxopentanoate in the intracellular. RXN-13158.c (EC 1.1.1.85), encoded by PMCN06_1361. KEGG R10052.
- 3 H(+) + 2 NADH(2-) + L-histidine zwitterion ⇌ L-histidinol(1+) + H2O + 2 NAD(+) in the intracellular. L-Histidinol:NAD+ oxidoreductase (EC 1.1.1.23), encoded by PMCN06_2265. KEGG R01158.
- isocitrate(3-) ⇌ citrate in the intracellular. citrate hydroxymutase (EC 4.2.1.3), encoded by PMCN06_1096. KEGG R01324.
- (2S)-2-isopropylmalate(2-) ⇌ (2R,3S)-3-isopropylmalate(2-) in the intracellular. 3-isopropylmalate dehydratase (EC 4.2.1.33), encoded by PMCN06_1362 or PMCN06_1363. KEGG R10170.
- glycine + L-tyrosine zwitterion + L-aspartate(1-) + L-lysinium(1+) + L-threonine zwitterion + L-isoleucine zwitterion + L-leucine zwitterion + L-valine zwitterion + L-argininium(1+) + L-asparagine zwitterion + glutamate(1-) + L-glutamine zwitterion + L-proline + L-histidine zwitterion + L-alanine zwitterion + L-serine + L-cysteine zwitterion + L-methionine zwitterion + L-phenylalanine + L-tryptophan zwitterion + AMP + GMP(3-) + CMP + UMP(2-) + dAMP + dGMP(2-) + dCMP(2-) + dTMP + glycogen + ATP → ADP + phosphate + biomass in the biomass. BIOMASS_REACTION, no gene assigned.

Genes: PMCN06_1099, PMCN06_1100, PMCN06_1101, PMCN06_1102, PMCN06_0137, PMCN06_0136, PMCN06_0666, PMCN06_1001, PMCN06_2165, PMCN06_0800, PMCN06_0946, PMCN06_0947, PMCN06_1893, PMCN06_1894, PMCN06_1278, PMCN06_0235, PMCN06_0864, PMCN06_1623, PMCN06_1096, PMCN06_0971, PMCN06_0972, PMCN06_0973, PMCN06_1232, PMCN06_1014, PMCN06_1015, PMCN06_1016, PMCN06_0425, PMCN06_0426, PMCN06_0427, PMCN06_0428, PMCN06_1361, PMCN06_1362, PMCN06_1363, PMCN06_2265